One subsystem of 1009464.3 (emmamglass/bacterialvaginosis_interactions), a genome-scale metabolic model of Gardnerella vaginalis HMP9231: 13 reactions and 18 genes.
The model file names no subsystems; reactions are grouped by the subsystem or pathway that their identifiers have in BiGG, VMH, KEGG or MetaCyc, so a group may be only a fragment of its pathway.
The model names genes by KEGG entries, such as now:GBF35_11770. These are probably homologs, not this organism's own genes.

reaction | equation | compartment | EC | gene rule | PMID
D-Glucoside glucohydrolase | D-Glucoside + H2O <-> ROH + D-Glucose | cytosol | 3.2.1.21 | now:GBF35_11770 or noa:BKM31_32915 | -
1,4-beta-D-Glucan glucohydrolase | Cellopentaose + H2O <-> D-Glucose + Cellotetraose | cytosol | 3.2.1.74 | - | -
Cellobiose Glucohydrolase | CELB + H2O <-> 2 beta-D-Glucose | cytosol | 3.2.1.21 | now:GBF35_11770 or noa:BKM31_32915 | -
Isomaltose 6-alpha-D-glucanohydrolase | Brachiose + H2O <-> beta-D-Glucose + ALPHA-D-GLUCOSE | cytosol | 3.2.1.10 | gvh:HMPREF9231_0082 | -
maltose glucohydrolase | Maltose + H2O <-> 2 ALPHA-D-GLUCOSE | cytosol | 3.2.1.20 | ane:AN27039_2097 or bfr:BF1397 or riv:Riv7116_2068 | -
R06088 | H2O + Sucrose <-> FRUCTOSE + ALPHA-D-GLUCOSE | cytosol | 3.2.1.20, 3.2.1.26, 3.2.1.48 | ane:AN27039_2097 or bfr:BF1397 or riv:Riv7116_2068 | -
Alpha,Alpha-Trehalose:Orthophosphate Beta-D-Glucosyltransferase | beta-D-Glucose 1-phosphate + ALPHA-D-GLUCOSE -> Phosphate + TRHL | cytosol | 2.4.1.64 | tmt:Tmath_0805 | -
Maltose alpha-D-glucosylmutase | Maltose <-> TRHL | cytosol | 5.4.99.16 | gvh:HMPREF9231_1307 | -
1,4-beta-D-Glucan glucohydrolase | Cellohexaose + H2O <-> Cellopentaose + ALPHA-D-GLUCOSE | cytosol | 3.2.1.74 | - | -
1,4-beta-D-Glucan glucohydrolase | Celloheptaose + H2O <-> Cellohexaose + ALPHA-D-GLUCOSE | cytosol | 3.2.1.74 | - | -
Hexokinase | ATP + FRUCTOSE <-> ADP + H+ + 6-O-phosphonato-beta-D-fructofuranose | cytosol | 2.7.1.1, 2.7.1.4 | gvh:HMPREF9231_0350 | -
1,4-alpha-D-Glucan:orthophosphate alpha-D-glucosyltransferase | Amylose + Glucose-1-phosphate <-> Starch + Phosphate | cytosol | 2.4.1.1 | gvh:HMPREF9231_0024 or gvh:HMPREF9231_0306 or gvg:HMPREF0421_21227 or gvh:HMPREF9231_0120 or gvh:HMPREF9231_0237 or gvh:HMPREF9231_1311 | -
beta-D-Glucose 1-phosphate 1,6-phosphomutase | beta-D-Glucose 1-phosphate <-> beta-D-Glucose 6-phosphate | cytosol | 5.4.2.6 | aarg:Aargi30884_05980 or fbu:UJ101_01682 or gvh:HMPREF9231_0274 | -

Subsystem: Starch and sucrose metabolism